Reduced_model_CF_ZeLa_P8_Bio148 (LewisLabUCSD/iCHO3K): BILE ACID SYNTHESIS
Organism: an organism or community that the file does not name
55 reactions and 43 genes.

reaction | equation | compartment | EC | gene rule | PMID
GMP synthase | atp c10h12n5o13p3 + ammonium + xanthosine 5'-phosphate → amp c10h12n5o7p + 2 proton + diphosphate + gmp c10h12n5o8p | cytosol | - | Gmps | -
Choloyl-CoA:glycine N-choloyltransferase | choloyl-coa(4-) + taurine c2h7no3s ⇌ coenzyme a + taurocholic acid c26h45no7s | cytosol | 2.3.1.65 | Baat | -
Cholesterol 25-Hydroxylase | o2 + proton + nicotinamide adenine dinucleotide phosphate - reduced + chsterol c → h2o + nicotinamide adenine dinucleotide phosphate + 25-hydroxycholesterol | endoplasmic reticulum | - | Ch25h | -
Cholest-5-ene-3beta,7alpha-diol:NAD+ 3-oxidoreductase Bile acid biosynthesis EC:1.1.1.181 | nicotinamide adenine dinucleotide phosphate + 25-hydroxycholesterol ⇌ proton + nicotinamide adenine dinucleotide phosphate - reduced + 7alpha-hydroxycholest-4-en-3-one | endoplasmic reticulum | - | Hsd3b7 | -
sterol 12-alpha-hydroxylase | o2 + proton + nicotinamide adenine dinucleotide phosphate - reduced + 7alpha-hydroxycholest-4-en-3-one → h2o + nicotinamide adenine dinucleotide phosphate + 7alpha,12alpha-dihydroxycholest-4-en-3-one | endoplasmic reticulum | 1.14.13.95 | LOC100770995 | -
Active transport | h2o [endoplasmic reticulum] + atp c10h12n5o13p3 [endoplasmic reticulum] + 7alpha,12alpha-dihydroxycholest-4-en-3-one [endoplasmic reticulum] → proton [endoplasmic reticulum] + adp c10h12n5o10p2 [endoplasmic reticulum] + phosphate [endoplasmic reticulum] + 7alpha,12alpha-dihydroxycholest-4-en-3-one [cytosol] | several | - | - | -
aldo-keto reductase family 1, member D1 (delta 4-3-ketosteroid-5-beta-reductase) | proton + nicotinamide adenine dinucleotide phosphate - reduced + 7alpha,12alpha-dihydroxycholest-4-en-3-one → nicotinamide adenine dinucleotide phosphate + 7alpha,12alpha-dihydroxy-5beta-cholestan-3-one | cytosol | 1.3.99.6 | Akr1d1 | -
aldo-keto reductase family 1, member C4 (chlordecone reductase; 3-alpha hydroxysteroid dehydrogenase, type I; dihydrodiol dehydrogenase 4) | proton + nicotinamide adenine dinucleotide - reduced + 7alpha,12alpha-dihydroxy-5beta-cholestan-3-one → nicotinamide adenine dinucleotide + 3alpha,7alpha,12alpha-trihydroxy-5beta-cholestane | cytosol | 1.1.1.50 | LOC100770100 | -
GapFill-R04807 | proton + o2 + nicotinamide adenine dinucleotide phosphate - reduced + 3alpha,7alpha,12alpha-trihydroxy-5beta-cholestane ⇌ h2o + nicotinamide adenine dinucleotide phosphate + 5beta-Cholestane-3alpha,7alpha,12alpha,26-tetrol | cytosol | - | LOC100751584 | -
RE2625 | nicotinamide adenine dinucleotide + 5beta-Cholestane-3alpha,7alpha,12alpha,26-tetrol ⇌ proton + nicotinamide adenine dinucleotide - reduced + (25R)-3alpha,7alpha,12alpha-trihydroxy-5beta-cholestan-26-al | cytosol | - | - | -
Aldehyde Dehydrogenase (NAD+) | 2 proton + nicotinamide adenine dinucleotide - reduced + 3alpha,7alpha,12alpha-trihydroxy-5beta-cholestanoate ⇌ h2o + nicotinamide adenine dinucleotide + (25R)-3alpha,7alpha,12alpha-trihydroxy-5beta-cholestan-26-al | cytosol | - | Aldh9a1 or LOC100757371 | -
GapFill-R08726 | 2 proton + 2 o2 + 2 nicotinamide adenine dinucleotide phosphate - reduced + 27-hydroxycholesterol ⇌ 3 h2o + 2 nicotinamide adenine dinucleotide phosphate + 3beta-hydroxy-5-cholestene-27-oate | cytosol | - | LOC100751584 | -
RE1830 | h2o + nicotinamide adenine dinucleotide phosphate + 3beta-hydroxy-5-cholestenal ⇌ 2 proton + nicotinamide adenine dinucleotide phosphate - reduced + 3beta-hydroxy-5-cholestene-27-oate | cytosol | - | - | -
Alpha-Methylacyl Coenzyme A Racemase | (25r)-3alpha,7alpha,12alpha-trihydroxy-5beta-cholestan-26-oyl coenzyme a → (25s)-3alpha,7alpha,12alpha-trihydroxy-5beta-cholestan-26-oyl coenzyme a | mitochondrion | - | LOC100758278 | -
Acyl Coenzyme A Oxidase | o2 + (25s)-3alpha,7alpha,12alpha-trihydroxy-5beta-cholestan-26-oyl coenzyme a → hydrogen peroxide + 3alpha,7alpha,12alpha-trihydroxy-5beta-cholest-24-enoyl coenzyme a | mitochondrion | - | Acox3 or Acox1 | -
Propanoyl Coenzyme A C-Acyltransferase | coenzyme a + 3a,7a,12a-trihydroxy-5b-24-oxocholestanoyl coenzyme a → propanoyl-coa + choloyl-coa(4-) | mitochondrion | - | LOC100754813 or Scp2 or Myo5b | -
RE1834 | h2o + choloyl-coa(4-) ⇌ coenzyme a + proton + cholate c | mitochondrion | - | LOC100772859 or Acot7 | -
RE2649 | h2o + propanoyl-coa → coenzyme a + proton + propionate (n-c3:0) | mitochondrion | - | LOC100753522 or Acot7 | -
5-beta-cholestane-3-alpha,7-alpha,12-alpha-triol 27-hydroxylase | nicotinamide adenine dinucleotide phosphate + 5beta-Cholestane-3alpha,7alpha,12alpha,26-tetrol → proton + nicotinamide adenine dinucleotide phosphate - reduced + 3alpha,7alpha,12alpha-trihydroxy-5beta-cholestan-26-al | mitochondrion | - | LOC100751584 and Fdx1 and Fdxr | -
5-beta-cholestane-3-alpha,7-alpha,12-alpha-triol 27-hydroxylase | h2o + nicotinamide adenine dinucleotide phosphate + 3alpha,7alpha,12alpha-trihydroxy-5beta-cholestan-26-al ⇌ 2 proton + nicotinamide adenine dinucleotide phosphate - reduced + 3alpha,7alpha,12alpha-trihydroxy-5beta-cholestanoate | mitochondrion | 1.14.13.15 | LOC100751584 and Fdx1 and Fdxr | -
RE2626M | 5 proton + 3 o2 + 6 reduced + (25R)-3alpha,7alpha,12alpha-trihydroxy-5beta-cholestan-26-al ⇌ 4 h2o + 3alpha,7alpha,12alpha-trihydroxy-5beta-cholestanoate + 6 oxidized | mitochondrion | - | LOC100751584 | -
RE1804M | 5 proton [cytosol] + 3 o2 [cytosol] + 3alpha,7alpha,26-trihydroxy-5beta-cholestane [mitochondrion] + 6 reduced [cytosol] ⇌ 4 h2o [mitochondrion] + 6 oxidized [mitochondrion] + 3alpha,7alpha-dihydroxy-5beta-cholestan-26-al [mitochondrion] | several | - | LOC100751584 | -
RE2625M | 5 proton [cytosol] + 3 o2 [cytosol] + 6 reduced [cytosol] + 5beta-Cholestane-3alpha,7alpha,12alpha,26-tetrol [mitochondrion] ⇌ 4 h2o [mitochondrion] + 6 oxidized [mitochondrion] + (25R)-3alpha,7alpha,12alpha-trihydroxy-5beta-cholestan-26-al [mitochondrion] | several | - | LOC100751584 | -
RE1807 | h2o + nicotinamide adenine dinucleotide phosphate + 3alpha,7alpha-dihydroxy-5beta-cholestan-26-al ⇌ 2 proton + nicotinamide adenine dinucleotide phosphate - reduced + 3alpha,7alpha-dihydroxy-5beta-cholestanate | mitochondrion | - | LOC100751584 and Fdx1 and Fdxr | -
Aldehyde Dehydrogenase (NAD+) | 2 proton + nicotinamide adenine dinucleotide - reduced + 3alpha,7alpha,12alpha-trihydroxy-5beta-cholestanoate → h2o + nicotinamide adenine dinucleotide + (25R)-3alpha,7alpha,12alpha-trihydroxy-5beta-cholestan-26-al | mitochondrion | - | Aldh2 or Aldh1b1 or Aldh7a1 | -
5-beta-cytochrome P450, family 27, subfamily A, polypeptide 1 | proton + o2 + nicotinamide adenine dinucleotide phosphate - reduced + 3alpha,7alpha-dihydroxy-5beta-cholestane → h2o + nicotinamide adenine dinucleotide phosphate + 3alpha,7alpha,26-trihydroxy-5beta-cholestane | mitochondrion | 1.14.13.15 | LOC100751584 and Fdx1 and Fdxr | -
cytochrome P450, family 7, subfamily A, polypeptide 1 | o2 + proton + nicotinamide adenine dinucleotide phosphate - reduced + chsterol c → h2o + nicotinamide adenine dinucleotide phosphate + 7 alpha-hydroxycholesterol | endoplasmic reticulum | 1.14.13.17 | Cyp7a1 | -
RE1796 | nicotinamide adenine dinucleotide + 7 alpha-hydroxycholesterol → proton + nicotinamide adenine dinucleotide - reduced + 7alpha-hydroxycholest-4-en-3-one | endoplasmic reticulum | 1.1.1.181 | Hsd3b7 | -
hydroxy-delta-5-steroid dehydrogenase, 3 beta- and steroid delta-isomerase 7 | nicotinamide adenine dinucleotide phosphate + 7 alpha-hydroxycholesterol → proton + nicotinamide adenine dinucleotide phosphate - reduced + 7alpha-hydroxycholest-4-en-3-one | endoplasmic reticulum | 1.1.1.181 | Hsd3b7 | -
alcohol dehydrogenase Bile acid biosynthesis EC:1.1.1.1 | nicotinamide adenine dinucleotide + 3alpha,7alpha,26-trihydroxy-5beta-cholestane ⇌ proton + nicotinamide adenine dinucleotide - reduced + 3alpha,7alpha-dihydroxy-5beta-cholestan-26-al | cytosol | - | LOC100767061 or Adh7 or Adh5 | -
3Alpha, 7Alpha-Dihydroxy-5Beta-Cholestan-26-Al:NAD+ Oxidoreductase Bile Acid Biosynthesis | h2o + nicotinamide adenine dinucleotide + 3alpha,7alpha-dihydroxy-5beta-cholestan-26-al ⇌ 2 proton + nicotinamide adenine dinucleotide - reduced + 3alpha,7alpha-dihydroxy-5beta-cholestanate | cytosol | - | LOC100757658 or Aldh2 or Aldh1b1 or Aldh9a1 or Aldh7a1 | -
RE1796 | nicotinamide adenine dinucleotide + 20-hydroxycholesterol ⇌ proton + nicotinamide adenine dinucleotide - reduced + 7alpha-hydroxycholest-4-en-3-one | mitochondrion | - | LOC100770922 | -
RE1810 | 2 nicotinamide adenine dinucleotide phosphate + 3alpha,7alpha-dihydroxy-5beta-cholestane ⇌ 2 proton + 2 nicotinamide adenine dinucleotide phosphate - reduced + 7alpha-hydroxycholest-4-en-3-one | mitochondrion | - | - | -
RE1827 | nicotinamide adenine dinucleotide phosphate + 27-hydroxycholesterol ⇌ proton + nicotinamide adenine dinucleotide phosphate - reduced + 3beta-hydroxy-5-cholestenal | cytosol | - | - | -
Palmitoyl Coenzyme A Hydrolase | h2o + propanoyl-coa ⇌ proton + coenzyme a + propionate (n-c3:0) | cytosol | - | LOC100753259 or LOC100753824 or Acot7 or Baat or LOC100756541 or Them5 or Them4 or LOC100772859 or LOC100773433 or LOC118238884 | -
Very-long-chain-fatty-acid-CoA ligase | coenzyme a + atp c10h12n5o13p3 + 3alpha,7alpha,12alpha-trihydroxy-5beta-cholestanoate → diphosphate + amp c10h12n5o7p + 3alpha,7alpha,12alpha-trihydroxy-5beta-cholestanoyl-coa | peroxisome | 6.2.1.7 | Slc27a2 | -
alpha-methylacyl-CoA racemase | 3alpha,7alpha,12alpha-trihydroxy-5beta-cholestanoyl-coa → 3alpha,7alpha,12alpha-trihydroxy-5beta-cholestanoyl-coa(s) | peroxisome | - | LOC100758278 | -
acyl-Coenzyme A oxidase 2, branched chain | o2 + flavin adenine dinucleotide reduced + 3alpha,7alpha,12alpha-trihydroxy-5beta-cholestanoyl-coa(s) → 2 h2o + flavin adenine dinucleotide oxidized + 3alpha,7alpha,12alpha-trihydroxy-5beta-cholest-24-enoyl-coa | peroxisome | - | Acox2 | -
(24R,25R)-3alpha,7alpha,12alpha,24-tetrahydroxy-5beta-cholestanoyl- CoA hydro-lyase | h2o + 3alpha,7alpha,12alpha-trihydroxy-5beta-cholest-24-enoyl-coa → 3alpha,7alpha,12alpha,24-tetrahydroxy-5beta-cholestanoyl-coa | peroxisome | - | Hsd17b4 | -
hydroxysteroid (17-beta) dehydrogenase 4 | nicotinamide adenine dinucleotide + 3alpha,7alpha,12alpha,24-tetrahydroxy-5beta-cholestanoyl-coa → proton + nicotinamide adenine dinucleotide - reduced + 3alpha,7alpha,12alpha-trihydroxy-5beta-24-oxocholestanoyl-coa | peroxisome | - | Hsd17b4 | -
peroxisomal thiolase 2 | coenzyme a + 3alpha,7alpha,12alpha-trihydroxy-5beta-24-oxocholestanoyl-coa → choloyl-coa(4-) + propanoyl-coa | peroxisome | 2.3.1.176 | Scp2 | -
bile acid Coenzyme A: amino acid N-acyltransferase | taurine c2h7no3s + choloyl-coa(4-) → coenzyme a + taurocholic acid c26h45no7s | peroxisome | 2.3.1.65 | Baat | -
Propanoyl Coenzyme A:Acetyl Coenzyme A C-Acyltransferase Bile Acid Biosynthesis | 4 proton + chenodeoxycholoyl coenzyme a + propanoyl-coa → h2o + coenzyme a + 3alpha,7alpha-dihydroxy-5beta-cholestanoyl-coa | peroxisome | - | (Acaa2 and Hadhb) or (Hadhb and LOC100754813) | -
alpha-methylacyl-CoA oxidase | 0.5 o2 + 3alpha,7alpha-dihydroxy-5beta-cholestanoyl-coa → h2o + 3alpha,7alpha-dihydroxy-5beta-cholest-24-enoyl-coa | peroxisome | - | Acox2 or LOC100758278 | -
3Alpha, 7Alpha, 12Alpha-Trihydroxy-5Beta-Cholest-24-Enoyl Coenzyme A Hydratase | h2o + 3alpha,7alpha-dihydroxy-5beta-cholest-24-enoyl-coa → 3alpha,7alpha,24-trihydroxy-5beta-cholestanoyl-coa | peroxisome | - | Hsd17b4 | -
Hydroxysteroid (17-Beta) Dehydrogenase 4 | o2 + 2 proton + 2 nicotinamide adenine dinucleotide phosphate - reduced + 3alpha,7alpha,24-trihydroxy-5beta-cholestanoyl-coa → 3 h2o + 2 nicotinamide adenine dinucleotide phosphate + 3alpha,7alpha-dihydroxy-5beta-cholest-24-enoyl-coa | peroxisome | - | Hsd17b4 | -
hydroxysteroid (17-beta) dehydrogenase 4 | h2o + nicotinamide adenine dinucleotide phosphate + 3alpha,7alpha-dihydroxy-5beta-cholest-24-enoyl-coa → proton + nicotinamide adenine dinucleotide phosphate - reduced + 3alpha,7alpha-dihydroxy-5beta-24-oxocholestanoyl-coa | peroxisome | - | Hsd17b4 | -
peroxisomal thiolase 2 | coenzyme a + 3alpha,7alpha-dihydroxy-5beta-24-oxocholestanoyl-coa → chenodeoxycholoyl coenzyme a + propanoyl-coa | peroxisome | - | Scp2 | -
3Alpha, 7Alpha, 12Alpha-Trihydroxy-5Beta-Cholest-24-Enoyl Coenzyme A Hydratase | nicotinamide adenine dinucleotide + 3alpha,7alpha,24-trihydroxy-5beta-cholestanoyl-coa → proton + nicotinamide adenine dinucleotide - reduced + 3alpha,7alpha-dihydroxy-24-oxo-5beta-cholestanoyl coenzyme a | peroxisome | - | Hsd17b4 | -
Propanoyl Coenzyme A C-Acyltransferase | coenzyme a + 3alpha,7alpha-dihydroxy-24-oxo-5beta-cholestanoyl coenzyme a → chenodeoxycholoyl coenzyme a + propanoyl-coa | peroxisome | - | LOC100754813 or Scp2 or Myo5b | -
Alpha-Methylacyl Coenzyme A Racemase | 3alpha,7alpha-dihydroxy-5beta-cholestanoyl-coa ⇌ 25(s)dhca coenzyme a | peroxisome | - | LOC100758278 | -
3Alpha, 7Alpha, 12Alpha-Trihydroxy-5Beta-Cholestanoyl Coenzyme A 24-Hydroxylase | o2 + 25(s)dhca coenzyme a → hydrogen peroxide + 3alpha,7alpha-dihydroxy-5beta-cholest-24-enoyl-coa | peroxisome | - | Acox2 | -
Propionyl Coenzyme A C2-Trimethyltridecanoyltransferase | o2 + coenzyme a + 3alpha,7alpha-dihydroxy-5beta-cholestanoyl-coa → h2o + chenodeoxycholoyl coenzyme a + propanoyl-coa | peroxisome | - | Scp2 | -
hydroxysteroid (17-beta) dehydrogenase 4 | h2o + nicotinamide adenine dinucleotide phosphate + 3alpha,7alpha,12alpha-trihydroxy-5beta-cholest-24-enoyl-coa → proton + nicotinamide adenine dinucleotide phosphate - reduced + 3alpha,7alpha,12alpha-trihydroxy-5beta-24-oxocholestanoyl-coa | peroxisome | - | Hsd17b4 | -
acyl-Coenzyme A dehydrogenase family, member 9 Bile acid biosynthesis EC:1.3.3.6 | o2 + 3alpha,7alpha,12alpha-trihydroxy-5beta-cholestanoyl-coa → hydrogen peroxide + 3alpha,7alpha,12alpha-trihydroxy-5beta-cholest-24-enoyl-coa | peroxisome | - | Acad9 | -

Genes: Gmps, Baat, Hsd17b4, Acox2, LOC100770100, Akr1d1, LOC100758278, Ch25h, LOC100751584, Acox3, Acox1, LOC100754813, Scp2, Myo5b, Hsd3b7, Fdx1, Fdxr, Cyp7a1, LOC100770995, LOC100757658, Aldh2, Aldh1b1, Aldh9a1, Aldh7a1, Acaa2, Hadhb, Acad9, LOC100767061, Adh7, Adh5, LOC100770922, LOC100772859, Acot7, LOC100753259, LOC100753824, LOC100756541, Them5, Them4, LOC100773433, LOC118238884, LOC100753522, LOC100757371, Slc27a2